Glycine, serine and threonine metabolism in Ruminococcus sp. CAG:353 & sp. 2789STDY5834938 (metagenomic species pangenome msp_0127)
Subsystem of Gut microbiome atlas model msp_0127, a genome-scale metabolic model of Ruminococcus sp. CAG:353 & sp. 2789STDY5834938 (metagenomic species pangenome msp_0127). It holds 21 reactions.
The model file names no subsystems; reactions are grouped by the subsystem or pathway that their identifiers have in BiGG, VMH, KEGG or MetaCyc, so a group may be only a fragment of its pathway.

- CoA + L-2-Amino-acetoacetate -> Acetyl-CoA + Glycine in the cytosol. Succinyl-CoA:glycine C-succinyl-transferase(decarboxylating) (EC 2.3.1.29, 2.3.1.37), no gene assigned.
- 2-Oxoglutarate + Glycine <-> L-Glutamate + Glyoxalate in the cytosol. Glycine:2-oxoglutarate aminotransferase (EC 2.6.1.4), no gene assigned.
- 2-Oxoglutarate + phosphoserine <-> L-Glutamate + 3-Phosphonooxypyruvate in the cytosol. 3-Phosphoserine:2-oxoglutarate aminotransferase (EC 2.6.1.52), no gene assigned.
- L-Glutamate + L-Aspartate4-semialdehyde <-> 2-Oxoglutarate + L-2,4-Diaminobutyrate in the cytosol. L-2,4-diaminobutyrate:2-oxoglutarate 4-aminotransferase (EC 2.6.1.76), no gene assigned.
- H+ + L-2,4-Diaminobutyrate -> CO2 + 1,3-Propanediamine in the cytosol. L-2,4-diaminobutanoate carboxy-lyase (EC 4.1.1.86), no gene assigned.
- NADH + H+ + 3-Phosphonooxypyruvate -> NAD + 3-Phosphoglycerate in the cytosol. 3-Phospho-D-glycerate:NAD+ 2-oxidoreductase (EC 1.1.1.95), no gene assigned.
- H2O + Glycine + 5-10-Methylenetetrahydrofolate <-> L-Serine + Tetrahydrofolate in the cytosol. 5,10-Methylenetetrahydrofolate:glycine hydroxymethyltransferase (EC 2.1.2.1), no gene assigned.
- L-Serine -> NH3 + Pyruvate in the cytosol. L-serine ammonia-lyase (EC 4.2.1.13, 4.3.1.15, 4.3.1.17, 4.3.1.19), no gene assigned.
- L-Serine + Indoleglycerol phosphate -> H2O + L-Tryptophan + Glyceraldehyde3-phosphate in the cytosol. L-Serine hydro-lyase (adding indoleglycerol-phosphate) (EC 4.2.1.20), no gene assigned.
- Tetrahydrofolate + S-Aminomethyldihydrolipoylprotein <-> NH3 + 5-10-Methylenetetrahydrofolate + Dihydrolipolprotein in the cytosol. S-aminomethyldihydrolipoylprotein:(6S)-tetrahydrofolate (EC 2.1.2.10), no gene assigned.
- Glycine + H+ + Lipoylprotein -> CO2 + S-Aminomethyldihydrolipoylprotein in the cytosol. glycine:lipoylprotein oxidoreductase (decarboxylating and (EC 1.4.4.2), no gene assigned.
- ATP + L-Aspartate + H+ <-> ADP + 4-Phospho-L-aspartate in the cytosol. ATP:L-aspartate 4-phosphotransferase (EC 2.7.2.4), no gene assigned.
- NADP + Phosphate + L-Aspartate4-semialdehyde <-> NADPH + 4-Phospho-L-aspartate in the cytosol. L-Aspartate-4-semialdehyde:NADP+ oxidoreductase (phosphorylating) (EC 1.2.1.11), no gene assigned.
- H2O + Cystathionine <-> NH3 + L-Cysteine + 2-Oxobutyrate in the cytosol. L-Cystathionine Lysteine-lyase (deaminating) (EC 4.4.1.1), no gene assigned.
- O2 + Choline -> H2O2 + Betaine aldehyde in the cytosol. Choline:oxygen 1-oxidoreductase (EC 1.1.3.17), no gene assigned.
- H2O + O2 + Betaine aldehyde -> H2O2 + H+ + BET in the cytosol. betaine aldehyde:oxygen oxidoreductase (EC 1.1.3.17), no gene assigned.
- NADH + H+ + L-Aspartate4-semialdehyde -> NAD + L-Homoserine in the cytosol. L-Homoserine:NAD+ oxidoreductase (EC 1.1.1.3), no gene assigned.
- ATP + L-Homoserine -> ADP + O-Phospho-L-homoserine in the cytosol. ATP:L-homoserine O-phosphotransferase (EC 2.7.1.39), no gene assigned.
- H2O + O-Phospho-L-homoserine -> Phosphate + H+ + L-Threonine in the cytosol. O-Phospho-L-homoserine phospho-lyase (adding water) (EC 4.2.3.1, 4.2.99.2), no gene assigned.
- L-Threonine -> NH3 + 2-Oxobutyrate in the cytosol. L-threonine ammonia-lyase (EC 4.3.1.19), no gene assigned.
- NADPH + H+ + L-Aspartate4-semialdehyde -> NADP + L-Homoserine in the cytosol. L-Homoserine:NADP+ oxidoreductase (EC 1.1.1.3), no gene assigned.